Chloroalkane and chloroalkene degradation - Bifidobacterium animalis subsp. lactis B420
KEGG pathway blw00625
Organism: Bifidobacterium animalis subsp. lactis B420 (Prokaryotes > Bacteria > Actinomycetota > Bifidobacterium)
The steps and any description are KEGG's general ones. This genome's genes are matched to them by orthology.
Class: Metabolism > Xenobiotics biodegradation and metabolism

## Reactions
- Chloroacetic acid => Glycolate. Chloroacetic acid + H2O <=> Glycolate + Hydrochloric acid (R05287, EC 3.8.1.2). Catalysed by 2-haloacid dehalogenase: W7Y_0481, W7Y_0870, W7Y_0101.
- trans-3-Chloro-2-propene-1-ol => trans-3-Chloroallyl aldehyde. trans-3-Chloro-2-propene-1-ol + NAD+ <=> trans-3-Chloroallyl aldehyde + NADH + H+ (R05233, EC 1.1.1.1). Catalysed by acetaldehyde dehydrogenase / alcohol dehydrogenase: W7Y_0380.
- cis-3-Chloro-2-propene-1-ol => cis-3-Chloroallyl aldehyde. cis-3-Chloro-2-propene-1-ol + NAD+ <=> cis-3-Chloroallyl aldehyde + NADH + H+ (R05234, EC 1.1.1.1). Catalysed by acetaldehyde dehydrogenase / alcohol dehydrogenase: W7Y_0380.
